One subsystem of Path2Models BMID000000142388, a genome-scale metabolic model of Chlamydia trachomatis E/Bour: 1 reaction.
The model assigns no subsystems; reactions are grouped by the KEGG pathway of their KEGG reaction, so a group may be only a fragment of its pathway. Arrows are two-way because the pipeline did not curate directions.

1. Palmitoyl-CoA hydrolase, EC 3.1.2.2, 3.1.2.22
   H2O + palmitoyl-CoA ⇌ H(+) + palmitate + CoA  (intracellular)

Subsystem: Fatty acid elongation